C_beijerinckii_13821 (DriesClose/Validation-PaRMMoSaHN): 6-hydroxymethyl-dihydropterin diphosphate biosynthesis II (Methanocaldococcus)
Organism: an organism or community that the file does not name
3 reactions and 1 gene.

1. 2-amino-4-hydroxy-6-(D-erythro-1,2,3-trihydroxypropyl)-7,8-dihydropteridine glycolaldehyde-lyase (rxn02504_c0), EC 4.1.2.25
   Dihydroneopterin => Glycolaldehyde + 6-hydroxymethyl dihydropterin  (cytosol)
   Genes: EGBHEG_23985

2. ATP:2-amino-4-hydroxy-6-hydroxymethyl-7,8-dihydropteridine 6'-pyrophosphotransferase (rxn02503_c0), EC 2.7.6.3
   ATP + 6-hydroxymethyl dihydropterin => H+ + AMP + 2-Amino-4-hydroxy-6-hydroxymethyl-7-8-dihydropteridinediphosphate  (cytosol)
   Genes: EGBHEG_23985

3. 2-amino-4-hydroxy-6-hydroxymethyldihydropteridine diphosphokinase (rxn45543_c0), EC 2.7.6.3
   ATP + 2-amino-6-[1-hydroxyethyl]-7-methyl-7,8-dihydropterin => 2 H+ + AMP + [1-(2-amino-7-methyl-4-oxo-7,8-dihydro-3H-pteridin-6-yl)]ethyl diphosphate  (cytosol)
   Genes: EGBHEG_23985